Genome-scale model of Yarrowia lipolytica (Halion1/dFBA-Y.lipo): Transport, mitochondrion
Organism: Yarrowia lipolytica CLIB122
101 reactions and 25 genes.

- 3-hexaprenyl-4,5-dihydroxybenzoic acid_C37H53O4 [cytoplasm] <-> 3-hexaprenyl-4,5-dihydroxybenzoic acid_C37H53O4 [mitochondrion]. 3-hexaprenyl-4,5-dihydroxybenzoate transport, no gene assigned.
- ATP_C10H16N5O13P3 [mitochondrion] + ADP_C10H15N5O10P2 [cytoplasm] <-> ATP_C10H16N5O13P3 [cytoplasm] + ADP_C10H15N5O10P2 [mitochondrion]. ADP/ATP transporter, encoded by YALI0A10659g or YALI0D08228g or YALI0F19712g.
- O-acetylcarnitine_C9H17NO4 [cytoplasm] + (R)-carnitine_C7H15NO3 [mitochondrion] -> (R)-carnitine_C7H15NO3 [cytoplasm] + O-acetylcarnitine_C9H17NO4 [mitochondrion]. carnithine-acetylcarnithine carrier, encoded by YALI0C02431g.
- coenzyme A_C21H36N7O16P3S [cytoplasm] -> coenzyme A_C21H36N7O16P3S [mitochondrion]. coenzyme A transport, encoded by YALI0F15433g.
- H+_p+1 [cytoplasm] + CTP_C9H16N3O14P3 [cytoplasm] + CMP_C9H14N3O8P [mitochondrion] -> H+_p+1 [mitochondrion] + CMP_C9H14N3O8P [cytoplasm] + CTP_C9H16N3O14P3 [mitochondrion]. CTP transport, encoded by YALI0F05500g.
- H+_p+1 [cytoplasm] + L-aspartate_C4H7NO4 [cytoplasm] <-> H+_p+1 [mitochondrion] + L-aspartate_C4H7NO4 [mitochondrion]. aspartate transport, encoded by YALI0D26147g.
- L-glutamate_C5H9NO4 [cytoplasm] + L-aspartate_C4H7NO4 [mitochondrion] -> L-glutamate_C5H9NO4 [mitochondrion] + L-aspartate_C4H7NO4 [cytoplasm]. aspartate-glutamate transporter, encoded by YALI0D26147g.
- 2 H+_p+1 [cytoplasm] + CTP_C9H16N3O14P3 [cytoplasm] + CMP_C9H14N3O8P [mitochondrion] -> 2 H+_p+1 [mitochondrion] + CMP_C9H14N3O8P [cytoplasm] + CTP_C9H16N3O14P3 [mitochondrion]. CTP/CMP antiport, encoded by YALI0F05500g.
- (R)-lactate_C3H6O3 [cytoplasm] + H+_p+1 [cytoplasm] -> (R)-lactate_C3H6O3 [mitochondrion] + H+_p+1 [mitochondrion]. D-lactate transport, no gene assigned.
- (R)-lactate_C3H6O3 [cytoplasm] + pyruvate_C3H4O3 [mitochondrion] <-> pyruvate_C3H4O3 [cytoplasm] + (R)-lactate_C3H6O3 [mitochondrion]. D-lactate/pyruvate antiport, no gene assigned.
- pyruvate_C3H4O3 [cytoplasm] + H+_p+1 [cytoplasm] -> pyruvate_C3H4O3 [mitochondrion] + H+_p+1 [mitochondrion]. pyruvate transport, no gene assigned.
- FADH2_C27H35N9O15P2 [mitochondrion] -> FADH2_C27H35N9O15P2 [cytoplasm]. fadH2 transport, encoded by YALI0A16863g.
- H+_p+1 [cytoplasm] + GDP_C10H15N5O11P2 [mitochondrion] + GTP_C10H16N5O14P3 [cytoplasm] -> H+_p+1 [mitochondrion] + GTP_C10H16N5O14P3 [mitochondrion] + GDP_C10H15N5O11P2 [cytoplasm]. GTP/GDP translocase, encoded by YALI0C14498g.
- iron_Fe [cytoplasm] -> iron_Fe [mitochondrion]. iron (II) transport, no gene assigned.
- isopentenyl diphosphate_C5H12O7P2 [cytoplasm] <-> isopentenyl diphosphate_C5H12O7P2 [mitochondrion]. isopentenyl diphosphate transport, no gene assigned.
- H+_p+1 [cytoplasm] + L-glutamate_C5H9NO4 [cytoplasm] -> H+_p+1 [mitochondrion] + L-glutamate_C5H9NO4 [mitochondrion]. L-glutamate transport, encoded by YALI0D26147g.
- (S)-lactate_C3H6O3 [cytoplasm] <-> (S)-lactate_C3H6O3 [mitochondrion]. L-lactate transport, encoded by YALI0C15488g or YALI0C21406g or YALI0D20108g or YALI0D24607g.
- NAD_C21H27N7O14P2 [cytoplasm] -> NAD_C21H27N7O14P2 [mitochondrion]. NAD transport, encoded by YALI0E16478g or YALI0E16478g.
- NAD_C21H27N7O14P2 [cytoplasm] + dAMP_C10H14N5O6P [mitochondrion] -> NAD_C21H27N7O14P2 [mitochondrion] + dAMP_C10H14N5O6P [cytoplasm]. NAD transport, encoded by YALI0E16478g.
- AMP_C10H14N5O7P [mitochondrion] + NAD_C21H27N7O14P2 [cytoplasm] -> NAD_C21H27N7O14P2 [mitochondrion] + AMP_C10H14N5O7P [cytoplasm]. NAD transport, encoded by YALI0E16478g.
- NAD_C21H27N7O14P2 [cytoplasm] + dGMP_C10H14N5O7P [mitochondrion] -> NAD_C21H27N7O14P2 [mitochondrion] + dGMP_C10H14N5O7P [cytoplasm]. NAD transport, encoded by YALI0E16478g.
- H+_p+1 [cytoplasm] + ornithine_C5H13N2O2 [mitochondrion] -> H+_p+1 [mitochondrion] + ornithine_C5H13N2O2 [cytoplasm]. ornithine transport, encoded by YALI0D06798g.
- H+_p+1 [cytoplasm] + oxaloacetate_C4H4O5 [cytoplasm] -> H+_p+1 [mitochondrion] + oxaloacetate_C4H4O5 [mitochondrion]. oxaloacetate transport, encoded by YALI0E04048g.
- pentaprenyl diphosphate_C25H44O7P2 [cytoplasm] <-> pentaprenyl diphosphate_C25H44O7P2 [mitochondrion]. pentaprenyl diphosphate transport, no gene assigned.
- S-adenosyl-L-methionine_C15H22N6O5S [cytoplasm] <-> S-adenosyl-L-methionine_C15H22N6O5S [mitochondrion]. S-adenosyl-L-methionine transport, encoded by YALI0C19195g.
- fumarate_C4H4O4 [mitochondrion] + succinate_C4H6O4 [cytoplasm] -> fumarate_C4H4O4 [cytoplasm] + succinate_C4H6O4 [mitochondrion]. succinate-fumarate transport, encoded by YALI0E34672g.
- TDP [cytoplasm] -> TDP [mitochondrion]. thiamine diphosphate transport, encoded by YALI0F20262g.
- H+_p+1 [cytoplasm] + UTP_C9H15N2O15P3 [cytoplasm] + FMN_C17H21N4O9P [mitochondrion] + UMP_C9H13N2O9P [mitochondrion] -> H+_p+1 [mitochondrion] + UMP_C9H13N2O9P [cytoplasm] + FMN_C17H21N4O9P [cytoplasm] + UTP_C9H15N2O15P3 [mitochondrion]. UTP transport, encoded by YALI0F05500g.
- 2 H+_p+1 [cytoplasm] + UTP_C9H15N2O15P3 [cytoplasm] + UMP_C9H13N2O9P [mitochondrion] -> 2 H+_p+1 [mitochondrion] + UMP_C9H13N2O9P [cytoplasm] + UTP_C9H15N2O15P3 [mitochondrion]. UTP/UMP antiport, encoded by YALI0F05500g.
- 7-phospho-2-dehydro-3-deoxy-D-arabino-heptonic acid_C7H10O10P [cytoplasm] <-> 7-phospho-2-dehydro-3-deoxy-D-arabino-heptonic acid_C7H10O10P [mitochondrion]. 2-dehydro-3-deoxy-D-arabino-heptonate7-phohsphate transport, no gene assigned.
- 2-dehydropantoate_C6H10O4 [cytoplasm] <-> 2-dehydropantoate_C6H10O4 [mitochondrion]. 2-dehydropantoate transport, no gene assigned.
- 2-isopropylmalate_C7H12O5 [cytoplasm] <-> 2-isopropylmalate_C7H12O5 [mitochondrion]. 2-isopropylmalate transport, no gene assigned.
- 2-oxobutanoate_C4H6O3 [cytoplasm] <-> 2-oxobutanoate_C4H6O3 [mitochondrion]. 2-oxobutanoate transporter, no gene assigned.
- (2S)-2-isopropyl-3-oxosuccinate_C7H10O5 [cytoplasm] <-> (2S)-2-isopropyl-3-oxosuccinate_C7H10O5 [mitochondrion]. 3-carboxy-4-methyl-2-oxopentanoate transport, no gene assigned.
- (S)-3-methyl-2-oxopentanoate_C6H9O3 [cytoplasm] <-> (S)-3-methyl-2-oxopentanoate_C6H9O3 [mitochondrion]. 3-methyl-2-oxopentanoate transport, no gene assigned.
- 3-hexaprenyl-4-hydroxybenzoic acid_C37H54O3 [cytoplasm] <-> 3-hexaprenyl-4-hydroxybenzoic acid_C37H54O3 [mitochondrion]. 3-octaprenyl-4-hydroxybenzoate transport, no gene assigned.
- 4-aminobenzoate_C7H7NO2 [cytoplasm] <-> 4-aminobenzoate_C7H7NO2 [mitochondrion]. 4-aminobenzoate transport, no gene assigned.
- 4-aminobutanal_C4H9NO [cytoplasm] <-> 4-aminobutanal_C4H9NO [mitochondrion]. 4-aminobutanal transport, no gene assigned.
- gamma-aminobutyrate_C4H9NO2 [cytoplasm] <-> gamma-aminobutyrate_C4H9NO2 [mitochondrion]. 4-aminobutyrate transport, no gene assigned.
- 4-hydroxy-2-oxoglutarate_C5H4O6 [cytoplasm] <-> 4-hydroxy-2-oxoglutarate_C5H4O6 [mitochondrion]. 4-hydroxy-2-oxoglutarate transport, no gene assigned.
- 4-hydroxybenzoate_C7H6O3 [cytoplasm] <-> 4-hydroxybenzoate_C7H6O3 [mitochondrion]. 4-hydroxybenzoate transport, no gene assigned.
- 5-aminolevulinate_C5H9NO3 [cytoplasm] <-> 5-aminolevulinate_C5H9NO3 [mitochondrion]. 5-aminolevulinate transport, no gene assigned.
- acetaldehyde_C2H4O [mitochondrion] <-> acetaldehyde_C2H4O [cytoplasm]. acetaldehyde transport, no gene assigned.
- adenine_C5H5N5 [cytoplasm] <-> adenine_C5H5N5 [mitochondrion]. adenine transport, no gene assigned.
- adenosine 3',5'-bismonophosphate_C10H11N5O10P2 [cytoplasm] <-> adenosine 3',5'-bismonophosphate_C10H11N5O10P2 [mitochondrion]. adenosine 3',5'-bisphosphate transport, no gene assigned.
- H+_p+1 [cytoplasm] + L-arginine_C6H14N4O2 [cytoplasm] -> H+_p+1 [mitochondrion] + L-arginine_C6H14N4O2 [mitochondrion]. arginine transport, no gene assigned.
- L-asparagine_C4H8N2O3 [cytoplasm] -> L-asparagine_C4H8N2O3 [mitochondrion]. asparagine transport, no gene assigned.
- carbon dioxide_CO2 [cytoplasm] <-> carbon dioxide_CO2 [mitochondrion]. CO2 transport, no gene assigned.
- D-erythrose 4-phosphate_C4H9O7P [cytoplasm] <-> D-erythrose 4-phosphate_C4H9O7P [mitochondrion]. D-erythrose 4-phosphate transport, no gene assigned.
- 7,8-dihydroneopterin_C9H13N5O4 [cytoplasm] <-> 7,8-dihydroneopterin_C9H13N5O4 [mitochondrion]. dhnpt transport, no gene assigned.
- dihydrofolic acid_C19H19N7O6 [cytoplasm] <-> dihydrofolic acid_C19H19N7O6 [mitochondrion]. dihydrofolate transport, no gene assigned.
- 7,8-dihydropteroate [cytoplasm] <-> 7,8-dihydropteroate [mitochondrion]. dihydropteroate transport, no gene assigned.
- dihydroxyacetone phosphate_C3H5O6P [mitochondrion] <-> dihydroxyacetone phosphate_C3H5O6P [cytoplasm]. dihydroxyacetone phosphate transport, no gene assigned.
- ethanol_C2H6O [cytoplasm] <-> ethanol_C2H6O [mitochondrion]. ethanol transport, mitochondrial, no gene assigned.
- farnesyl diphosphate_C15H25O7P2 [cytoplasm] <-> farnesyl diphosphate_C15H25O7P2 [mitochondrion]. farnesyl diphosphate transport, no gene assigned.
- formate_CH2O2 [mitochondrion] -> formate_CH2O2 [cytoplasm]. formate transport, no gene assigned.
- glycerol 3-phosphate_C3H9O6P [cytoplasm] <-> glycerol 3-phosphate_C3H9O6P [mitochondrion]. glycerol-3-phosphate shuttle, no gene assigned.
- L-glycine_C2H5NO2 [cytoplasm] -> L-glycine_C2H5NO2 [mitochondrion]. glycine transport, no gene assigned.
- glycolaldehyde_C2H4O2 [cytoplasm] <-> glycolaldehyde_C2H4O2 [mitochondrion]. glycoaldehyde transport, no gene assigned.
- guanine_C5H5N5O [cytoplasm] <-> guanine_C5H5N5O [mitochondrion]. guanine transport, no gene assigned.
- guanosine_C10H13N5O5 [cytoplasm] -> guanosine_C10H13N5O5 [mitochondrion]. guanosine transport, no gene assigned.
- L-histidine_C6H9N3O2 [cytoplasm] -> L-histidine_C6H9N3O2 [mitochondrion]. L-histidine transport, mitochondrial, no gene assigned.
- 3-hydroxy-3-methylglutaryl-CoA_C27H44N7O20P3S [cytoplasm] <-> 3-hydroxy-3-methylglutaryl-CoA_C27H44N7O20P3S [mitochondrion]. hydroxymethylglutaryl-CoA transport, no gene assigned.
- indole-3-acetate_C10H9NO2 [cytoplasm] <-> indole-3-acetate_C10H9NO2 [mitochondrion]. indole-3-acetate transport, no gene assigned.
- isoamylol_C5H12O [cytoplasm] <-> isoamylol_C5H12O [mitochondrion]. isoamyl alcohol transport, no gene assigned.
- L-alanine_C3H7NO2 [mitochondrion] -> L-alanine_C3H7NO2 [cytoplasm]. L-alanine transport, no gene assigned.
- (R)-carnitine_C7H15NO3 [mitochondrion] -> (R)-carnitine_C7H15NO3 [cytoplasm]. L-carnitine transport, no gene assigned.
- erythro-4-hydroxy-L-glutamic acid_C5H9NO5 [cytoplasm] <-> erythro-4-hydroxy-L-glutamic acid_C5H9NO5 [mitochondrion]. L-erythro-4-hydroxyglutamate transport, no gene assigned.
- L-isoleucine_C6H13NO2 [mitochondrion] -> L-isoleucine_C6H13NO2 [cytoplasm]. L-isoleucine transport, no gene assigned.
- L-proline_C5H9NO2 [cytoplasm] <-> L-proline_C5H9NO2 [mitochondrion]. L-proline transport, no gene assigned.
- L-lysine_C6H14N2O2 [cytoplasm] -> L-lysine_C6H14N2O2 [mitochondrion]. lysine transport, no gene assigned.
- L-methionine_C5H11NO2S [mitochondrion] -> L-methionine_C5H11NO2S [cytoplasm]. methionine transport, no gene assigned.
- ammonium_H3N [cytoplasm] <-> ammonium_H3N [mitochondrion]. NH3 transport, no gene assigned.
- O-acetylcarnitine_C9H17NO4 [cytoplasm] -> O-acetylcarnitine_C9H17NO4 [mitochondrion]. O-acetylcarnintine transport into mitochondria, no gene assigned.
- oxygen_O2 [cytoplasm] <-> oxygen_O2 [mitochondrion]. O2 transport, no gene assigned.
- pantetheine 4'-phosphate_C11H23N2O7PS [cytoplasm] <-> pantetheine 4'-phosphate_C11H23N2O7PS [mitochondrion]. panthetheine 4'-phosphate transport, no gene assigned.
- L-phenylalanine_C9H11NO2 [cytoplasm] -> L-phenylalanine_C9H11NO2 [mitochondrion]. phenylalanine transport, no gene assigned.
- protoporphyrinogen_C34H40N4O4 [cytoplasm] <-> protoporphyrinogen_C34H40N4O4 [mitochondrion]. protoporphyrinogen IX transport, no gene assigned.
- PRPP_C5H8O14P3 [cytoplasm] <-> PRPP_C5H8O14P3 [mitochondrion]. PRPP transport, no gene assigned.
- diphosphate_H4O7P2 [cytoplasm] <-> diphosphate_H4O7P2 [mitochondrion]. pyrophosphate transport, no gene assigned.
- quinolinate_C7H5NO4 [cytoplasm] <-> quinolinate_C7H5NO4 [mitochondrion]. quinolinate transport, no gene assigned.
- riboflavin_C17H20N4O6 [cytoplasm] -> riboflavin_C17H20N4O6 [mitochondrion]. riboflavin transport, no gene assigned.
- S-adenosyl-L-homocysteine_C14H20N6O5S [cytoplasm] <-> S-adenosyl-L-homocysteine_C14H20N6O5S [mitochondrion]. S-adenosyl-L-homocysteine transport, no gene assigned.
- L-serine_C3H7NO3 [cytoplasm] -> L-serine_C3H7NO3 [mitochondrion]. serine transport, no gene assigned.
- L-threonine_C4H9NO3 [cytoplasm] -> L-threonine_C4H9NO3 [mitochondrion]. threonine transport, no gene assigned.
- L-tryptophan_C11H12N2O2 [cytoplasm] -> L-tryptophan_C11H12N2O2 [mitochondrion]. tryptophan transport, no gene assigned.
- L-tyrosine_C9H11NO3 [cytoplasm] -> L-tyrosine_C9H11NO3 [mitochondrion]. tyrosine transport, no gene assigned.
- L-valine_C5H11NO2 [cytoplasm] <-> L-valine_C5H11NO2 [mitochondrion]. valine transport, no gene assigned.
- H2O_H2O [cytoplasm] <-> H2O_H2O [mitochondrion]. water diffusion, no gene assigned.
- H+_p+1 [cytoplasm] -> H+_p+1 [mitochondrion]. proton leak, no gene assigned.
- heme a_C49H56FeN4O6 [mitochondrion] <-> heme a_C49H56FeN4O6 [cytoplasm]. heme a transport, no gene assigned.
- L-leucine_C6H13NO2 [mitochondrion] -> L-leucine_C6H13NO2 [cytoplasm]. Leucine transport, no gene assigned.
- (S)-malate_C4H6O5 [cytoplasm] + 2-oxoadipic acid_C6H6O5 [mitochondrion] <-> 2-oxoadipic acid_C6H6O5 [cytoplasm] + (S)-malate_C4H6O5 [mitochondrion]. 2-oxoadipate and 2-oxoglutarate transport, encoded by YALI0D02629g.
- citrate_C6H8O7 [cytoplasm] + (S)-malate_C4H6O5 [mitochondrion] <-> citrate_C6H8O7 [mitochondrion] + (S)-malate_C4H6O5 [cytoplasm]. citrate transport, encoded by YALI0F26323g.
- 2-oxoglutarate_C5H6O5 [cytoplasm] + citrate_C6H8O7 [mitochondrion] <-> 2-oxoglutarate_C5H6O5 [mitochondrion] + citrate_C6H8O7 [cytoplasm]. AKG transporter, mitochonrial, encoded by YALI0B10736g.
- 2-oxoglutarate_C5H6O5 [mitochondrion] + (S)-malate_C4H6O5 [cytoplasm] -> 2-oxoglutarate_C5H6O5 [cytoplasm] + (S)-malate_C4H6O5 [mitochondrion]. oxoglutarate/malate exchange, encoded by YALI0D02629g.
- phosphoenolpyruvate_C3H5O6P [mitochondrion] + citrate_C6H8O7 [cytoplasm] <-> phosphoenolpyruvate_C3H5O6P [cytoplasm] + citrate_C6H8O7 [mitochondrion]. citrate transport, encoded by YALI0F26323g.
- isocitrate_C6H8O7 [mitochondrion] + citrate_C6H8O7 [cytoplasm] <-> citrate_C6H8O7 [mitochondrion] + isocitrate_C6H8O7 [cytoplasm]. citrate transport, encoded by YALI0F26323g.
- phosphate_H3O4P [mitochondrion] + (S)-malate_C4H6O5 [cytoplasm] -> phosphate_H3O4P [cytoplasm] + (S)-malate_C4H6O5 [mitochondrion]. malate transport, encoded by YALI0B03344g.
- H+_p+1 [cytoplasm] + phosphate_H3O4P [cytoplasm] -> H+_p+1 [mitochondrion] + phosphate_H3O4P [mitochondrion]. phosphate transport (EC 1.14.13.169), encoded by YALI0C05753g or YALI0F14223g.
- phosphate_H3O4P [mitochondrion] + succinate_C4H6O4 [cytoplasm] -> phosphate_H3O4P [cytoplasm] + succinate_C4H6O4 [mitochondrion]. succinate transport, encoded by YALI0B03344g.